Cardiolipin Biosynthesis CL(20:4(5Z,8Z,11Z,14Z)/22:5(4Z,7Z,10Z,13Z,16Z)/22:5(7Z,10Z,13Z,16Z,19Z)/22:6(4Z,7Z,10Z,13Z,16Z,19Z)) (SMP0079958, PW080974)

Organism: Bos taurus
Category: Metabolic

Description:
Cardiolipin (CL) is an important component of the inner mitochondrial membrane where it constitutes about 20% of the total lipid composition. It is essential for the optimal function of numerous enzymes that are involved in mitochondrial energy metabolism. (Wikipedia) Cardiolipin biosynthesis occurs mainly in the mitochondria, but there also exists an alternative synthesis route for CDP-diacylglycerol that takes place in the endoplasmic reticulum. This second route may supplement this pathway. All membrane-localized enzymes are coloured dark green in the image. First, dihydroxyacetone phosphate (or glycerone phosphate) from glycolysis is used by the cytosolic enzyme glycerol-3-phosphate dehydrogenase [NAD(+)] to synthesize sn-glycerol 3-phosphate. Second, the mitochondrial outer membrane enzyme glycerol-3-phosphate acyltransferase esterifies an acyl-group to the sn-1 position of sn-glycerol 3-phosphate to form 1-acyl-sn-glycerol 3-phosphate (lysophosphatidic acid or LPA). Third, the enzyme 1-acyl-sn-glycerol-3-phosphate acyltransferase converts LPA into phosphatidic acid (PA or 1,2-diacyl-sn-glycerol 3-phosphate) by esterifying an acyl-group to the sn-2 position of the glycerol backbone. PA is then transferred to the inner mitochondrial membrane to continue cardiolipin synthesis. Fourth, magnesium-dependent phosphatidate cytidylyltransferase catalyzes the conversion of PA into CDP-diacylglycerol. Fifth, CDP-diacylglycerol--glycerol-3-phosphate 3-phosphatidyltransferase synthesizes phosphatidylglycerophosphate (PGP). Sixth, phosphatidylglycerophosphatase and protein-tyrosine phosphatase dephosphorylates PGP to form phosphatidylglycerol (PG). Last, cardiolipin synthase catalyzes the synthesis of cardiolipin by transferring a phosphatidyl group from a second CDP-diacylglycerol to PG. It requires a divalent metal cation cofactor.

Steps:
1. NADH + Dihydroxyacetone phosphate + Hydrogen Ion => NAD + Glycerol 3-phosphate; enzyme: Glycerol-3-phosphate dehydrogenase [NAD(+)], cytoplasmic (GPD1)
2. Arachidonyl-CoA + Glycerol 3-phosphate => Coenzyme A + LPA(20:4(5Z,8Z,11Z,14Z)/0:0); enzyme: Dihydroxyacetone phosphate acyltransferase (GNPAT)
3. Osbondoyl-CoA + LPA(20:4(5Z,8Z,11Z,14Z)/0:0) => Coenzyme A + PA(20:4(5Z,8Z,11Z,14Z)/22:5(4Z,7Z,10Z,13Z,16Z)); enzyme: 1-acyl-sn-glycerol-3-phosphate acyltransferase delta (AGPAT4)
4. Transport: PA(20:4(5Z,8Z,11Z,14Z)/22:5(4Z,7Z,10Z,13Z,16Z)) [Mitochondrial Outer Membrane] => PA(20:4(5Z,8Z,11Z,14Z)/22:5(4Z,7Z,10Z,13Z,16Z)) [Mitochondrial Inner Membrane]
5. Cytidine triphosphate + PA(20:4(5Z,8Z,11Z,14Z)/22:5(4Z,7Z,10Z,13Z,16Z)) => Pyrophosphate + CDP-DG(20:4(5Z,8Z,11Z,14Z)/22:5(4Z,7Z,10Z,13Z,16Z)); enzyme: Phosphatidate cytidylyltransferase 2 (CDS2); EC 2.7.7.41
6. Glycerol 3-phosphate + CDP-DG(20:4(5Z,8Z,11Z,14Z)/22:5(4Z,7Z,10Z,13Z,16Z)) => Cytidine monophosphate + PGP(20:4(5Z,8Z,11Z,14Z)/22:5(4Z,7Z,10Z,13Z,16Z)); enzyme: CDP-diacylglycerol--glycerol-3-phosphate 3-phosphatidyltransferase, mitochondrial (PGS1); EC 2.7.8.5
7. Water + PGP(20:4(5Z,8Z,11Z,14Z)/22:5(4Z,7Z,10Z,13Z,16Z)) => PG(20:4(5Z,8Z,11Z,14Z)/22:5(4Z,7Z,10Z,13Z,16Z)) + Phosphate; enzyme: Protein tyrosine phosphatase, mitochondrial 1 (PTPMT1)
8. PG(20:4(5Z,8Z,11Z,14Z)/22:5(4Z,7Z,10Z,13Z,16Z)) + CDP-DG(22:5(7Z,10Z,13Z,16Z,19Z)/22:6(4Z,7Z,10Z,13Z,16Z,19Z)) => Cytidine monophosphate + CL(20:4(5Z,8Z,11Z,14Z)/22:5(4Z,7Z,10Z,13Z,16Z)/22:5(7Z,10Z,13Z,16Z,19Z)/22:6(4Z,7Z,10Z,13Z,16Z,19Z)); enzyme: CRLS1 protein (CRLS1)

Linked pathways:
Glycolysis via Dihydroxyacetone phosphate

Proteins:
Glycerol-3-phosphate dehydrogenase [NAD(+)], cytoplasmic (GPD1, Q5EA88); Phosphatidate cytidylyltransferase 2 (CDS2, A0JNC1); Dihydroxyacetone phosphate acyltransferase (GNPAT, A4IF87); CDP-diacylglycerol--glycerol-3-phosphate 3-phosphatidyltransferase, mitochondrial (PGS1, Q2KJ28); CRLS1 protein (CRLS1, A5PJS7); Protein tyrosine phosphatase, mitochondrial 1 (PTPMT1, Q2NKZ7); 1-acyl-sn-glycerol-3-phosphate acyltransferase delta (AGPAT4, Q5E9R2)

Metabolites:
Arachidonyl-CoA; CDP-DG(20:4(5Z,8Z,11Z,14Z)/22:5(4Z,7Z,10Z,13Z,16Z)); CDP-DG(22:5(7Z,10Z,13Z,16Z,19Z)/22:6(4Z,7Z,10Z,13Z,16Z,19Z)); CL(20:4(5Z,8Z,11Z,14Z)/22:5(4Z,7Z,10Z,13Z,16Z)/22:5(7Z,10Z,13Z,16Z,19Z)/22:6(4Z,7Z,10Z,13Z,16Z,19Z)); Coenzyme A; Cytidine monophosphate; Cytidine triphosphate; Dihydroxyacetone phosphate; Glycerol 3-phosphate; Hydrogen Ion; LPA(20:4(5Z,8Z,11Z,14Z)/0:0); NAD; NADH; Osbondoyl-CoA; PA(20:4(5Z,8Z,11Z,14Z)/22:5(4Z,7Z,10Z,13Z,16Z)); PG(20:4(5Z,8Z,11Z,14Z)/22:5(4Z,7Z,10Z,13Z,16Z)); PGP(20:4(5Z,8Z,11Z,14Z)/22:5(4Z,7Z,10Z,13Z,16Z)); Phosphate; Pyrophosphate; Water